One subsystem of KBase model GCF_000024565.1, a genome-scale metabolic model of Streptobacillus moniliformis DSM 12112: 6 reactions and 4 genes.
The model file names no subsystems; reactions are grouped by the subsystem or pathway that their identifiers have in BiGG, VMH, KEGG or MetaCyc, so a group may be only a fragment of its pathway.

reaction | equation | compartment | EC | gene rule | PMID
ATP:alpha-D-glucose-1-phosphate adenylyltransferase | ATP + Glucose-1-phosphate <-> PPi + ADPglucose | cytosol | 2.7.7.27 | SMON_RS03990 | -
cellobiose glucohydrolase | H2O + CELB -> 2 beta-D-Glucose | cytosol | 3.2.1.21 | SMON_RS06910 and SMON_RS00995 | -
Amylomaltase (maltotriose) | Maltose + Amylotriose <-> D-Glucose + Maltotetraose | cytosol | 2.4.1.25, 2.4.1.8, 3.2.1.20 | malQ [SMON_RS04155] and malQ [SMON_RS02130] | -
Amylomaltase (maltotetraose) | Maltose + Maltotetraose <-> D-Glucose + Maltopentaose | cytosol | 2.4.1.25, 2.4.1.8, 3.2.1.20 | malQ [SMON_RS04155] and malQ [SMON_RS02130] | -
Amylomaltase (maltopentaose) | Maltose + Maltopentaose <-> D-Glucose + Maltohexaose | cytosol | 2.4.1.25, 2.4.1.8, 3.2.1.20 | malQ [SMON_RS04155] and malQ [SMON_RS02130] | -
cellobiose glucohydrolase | H2O + CELB -> 2 D-Glucose | cytosol | 3.2.1.21, 3.2.1.74 | SMON_RS06910 and SMON_RS00995 | -

Subsystem: Starch and sucrose metabolism